Methane metabolism in Lacticaseibacillus rhamnosus
Subsystem of Lactobacillus rhamnosus strain Lrh2 (Tjmoutinho/Lactobacillus), a genome-scale metabolic model of Lacticaseibacillus rhamnosus. It holds 3 reactions and 6 genes.
The model file names no subsystems; reactions are grouped by the subsystem or pathway that their identifiers have in BiGG, VMH, KEGG or MetaCyc, so a group may be only a fragment of its pathway.

1. ATP:D-fructose-6-phosphate 1-phosphotransferase, EC 2.7.1.11
   ATP + D-fructose-6-phosphate ⇌ ADP + H+ + D-fructose-1,6-bisphosphate  (cytosol)
   Genes: 47715_._163_._peg_._1311 or 47715_._163_._peg_._1057

2. D-Fructose-1,6-bisphosphate 1-phosphohydrolase, EC 3.1.3.11
   H2O + D-fructose-1,6-bisphosphate → Phosphate + D-fructose-6-phosphate  (cytosol)
   Genes: 47715_._163_._peg_._2951 or 47715_._163_._peg_._1058

3. D-fructose-1,6-bisphosphate D-glyceraldehyde-3-phosphate-lyase (glycerone-phosphate-forming), EC 4.1.2.13
   D-fructose-1,6-bisphosphate ⇌ Glycerone-phosphate + Glyceraldehyde3-phosphate  (cytosol)
   Genes: 47715_._163_._peg_._3061 or 47715_._163_._peg_._887